Transport in Vibrio cholerae O1 biovar El Tor str. N16961
Subsystem of Vibrio cholerae O1 biovar eltor str. N16961 (ModelSEED/ProjectNotebooks), a genome-scale metabolic model of Vibrio cholerae O1 biovar El Tor str. N16961. It holds 144 reactions and 139 genes.
The model file names no subsystems; reactions are grouped by the subsystem or pathway that their identifiers have in BiGG, VMH, KEGG or MetaCyc, so a group may be only a fragment of its pathway.

1. Cobalt-ABC transport
   Co2+ [extracellular space] + H2O [cytosol] + ATP [cytosol] → ADP [cytosol] + Phosphate [cytosol] + H+ [cytosol] + Co2+ [cytosol]
   Genes: GAP

2. D-Galactose ABC transport
   Galactose [extracellular space] + H2O [cytosol] + ATP [cytosol] → ADP [cytosol] + Phosphate [cytosol] + H+ [cytosol] + Galactose [cytosol]
   Genes: peg_1312 and peg_1310 and peg_1313

3. Putrescine-ABC transport, EC 3.6.3.31
   Putrescine [extracellular space] + H2O [cytosol] + ATP [cytosol] → ADP [cytosol] + Phosphate [cytosol] + H+ [cytosol] + Putrescine [cytosol]
   Genes: peg_1411 or peg_1410 or peg_1412 or peg_1408 or peg_3833 or peg_4182

4. putrescine/ornithine antiporter
   Ornithine [cytosol] + Putrescine [extracellular space] ⇌ Ornithine [extracellular space] + Putrescine [cytosol]
   Genes: peg_3785

5. arginine/ornithine antiporter
   L-Arginine [extracellular space] + Ornithine [cytosol] ⇌ Ornithine [extracellular space] + L-Arginine [cytosol]
   Genes: peg_428

6. Maltose-ABC transport, EC 3.6.3.18, 3.6.3.19, 3.A.1.1.-
   Maltose [extracellular space] + H2O [cytosol] + ATP [cytosol] → Maltose [cytosol] + ADP [cytosol] + Phosphate [cytosol] + H+ [cytosol]
   Genes: peg_3753 or peg_3670 or peg_3671 or peg_3668 or peg_3669

7. Nitrate-ABC transport, EC 3.6.3.26, 7.3.2.e
   H2O [cytosol] + ATP [cytosol] + Nitrate [extracellular space] → Nitrate [cytosol] + ADP [cytosol] + Phosphate [cytosol] + H+ [cytosol]
   Genes: peg_1354

8. Nitrate reductase (Menaquinol-8)
   Menaquinol 8 [cytosol] + Nitrate [cytosol] + 2 H+ [cytosol] ⇌ 2 H+ [extracellular space] + Menaquinone 8 [cytosol] + Nitrite [cytosol] + H2O [cytosol]
   Genes: peg_3407

9. Nitrate reductase (Ubiquinol-8), EC 1.7.99.4
   Nitrate [cytosol] + 2 H+ [cytosol] + Ubiquinol-8 [cytosol] ⇌ 2 H+ [extracellular space] + Ubiquinone-8 [cytosol] + Nitrite [cytosol] + H2O [cytosol]
   Genes: peg_4255 or peg_3407 or peg_3409

10. Trimethylamine N-oxide reductase (menaquinol 8)
   Menaquinol 8 [cytosol] + (CH3)3NO [extracellular space] + H+ [extracellular space] ⇌ Menaquinone 8 [cytosol] + (CH3)3N [extracellular space] + H2O [extracellular space]
   Genes: peg_1926 or peg_1669

11. Trimethylamine N-oxide reductase (demethylmenaquinol 8)
   (CH3)3NO [extracellular space] + H+ [extracellular space] + 2-Demethylmenaquinol 8 [cytosol] ⇌ (CH3)3N [extracellular space] + 2-Demethylmenaquinone 8 [cytosol] + H2O [extracellular space]
   Genes: peg_1926 or peg_1669

12. Taurine-ABC transport, EC 3.6.3.36, 3.A.1.17.-
   Taurine [extracellular space] + H2O [cytosol] + ATP [cytosol] → ADP [cytosol] + Phosphate [cytosol] + H+ [cytosol] + Taurine [cytosol]
   Genes: peg_1354

13. sn-Glycerol ABC transport, EC 3.6.3.20, 7.6.2.j
   Glycerol-3-phosphate [extracellular space] + H2O [cytosol] + ATP [cytosol] → ADP [cytosol] + Phosphate [cytosol] + Glycerol-3-phosphate [cytosol] + H+ [cytosol]
   Genes: peg_1532 and peg_1531 and peg_1530 and peg_4070

14. glycerol-3-phosphate transport in via proton symport
   H+ [extracellular space] + Glycerol-3-phosphate [extracellular space] ⇌ Glycerol-3-phosphate [cytosol] + H+ [cytosol]
   Genes: peg_4252

15. Sulfate-ABC transport, EC 3.6.3.25
   Sulfate [extracellular space] + H2O [cytosol] + ATP [cytosol] → ADP [cytosol] + Phosphate [cytosol] + Sulfate [cytosol] + H+ [cytosol]
   Genes: peg_530 or peg_531 or peg_957 or peg_532 or peg_533

16. sulfate transport in via proton symport, EC 2.A.53.-.-
   H+ [extracellular space] + Sulfate [extracellular space] ⇌ Sulfate [cytosol] + H+ [cytosol]
   Genes: peg_2819 or peg_4210

17. L-Arginine-ABC transport, EC 3.6.3.21, 3.A.1.3.-
   L-Arginine [extracellular space] + H2O [cytosol] + ATP [cytosol] → ADP [cytosol] + Phosphate [cytosol] + L-Arginine [cytosol] + H+ [cytosol]
   Genes: peg_3487 and peg_3484 and peg_3485

18. Ferrichrome ABC transport
   Ferrichrome [extracellular space] + H2O [cytosol] + ATP [cytosol] → ADP [cytosol] + Phosphate [cytosol] + H+ [cytosol] + Ferrichrome [cytosol]
   Genes: peg_199 and peg_200 and peg_201

19. Vitamin ABC transport
   Vitamin B12 [extracellular space] + H2O [cytosol] + ATP [cytosol] → ADP [cytosol] + Phosphate [cytosol] + H+ [cytosol] + Vitamin B12 [cytosol]
   Genes: peg_1231 and peg_1230 and peg_2352

20. Thiamin-ABC transport, EC 7.6.2.p
   Thiamin [extracellular space] + H2O [cytosol] + ATP [cytosol] → Thiamin [cytosol] + ADP [cytosol] + Phosphate [cytosol] + H+ [cytosol]
   Genes: peg_2508 and peg_2507 and peg_3933

21. Spermidine-ABC transport, EC 3.6.3.31
   H2O [cytosol] + Spermidine [extracellular space] + ATP [cytosol] → ADP [cytosol] + Phosphate [cytosol] + H+ [cytosol] + Spermidine [cytosol]
   Genes: peg_1411 or peg_1410 or peg_1412 or peg_1408 or peg_3833 or peg_4182

22. Thiosulfate-ABC transport, EC 3.6.3.25, 7.3.2.d
   H2S2O3 [extracellular space] + H2O [cytosol] + ATP [cytosol] → ADP [cytosol] + Phosphate [cytosol] + H+ [cytosol] + H2S2O3 [cytosol]
   Genes: peg_530 or peg_533

23. D-Methionine-ABC transport, EC 7.4.2.j
   D-Methionine [extracellular space] + H2O [cytosol] + ATP [cytosol] → ADP [cytosol] + Phosphate [cytosol] + H+ [cytosol] + D-Methionine [cytosol]
   Genes: peg_4205 and peg_894 and peg_895

24. potassium transport out via proton antiport, EC 2.A.37.-.-
   H+ [extracellular space] + K+ [cytosol] ⇌ K+ [extracellular space] + H+ [cytosol]
   Genes: peg_43 or peg_42 or peg_2723

25. Orthophosphate-ABC transport, EC 3.6.3.27, 3.A.1.7.-, 7.3.2.1
   Phosphate [extracellular space] + H2O [cytosol] + ATP [cytosol] ⇌ ADP [cytosol] + 2 Phosphate [cytosol] + H+ [cytosol]
   Genes: peg_716 or peg_714 or peg_2815

26. Manganese-ABC transport, EC 3.6.3.35, 3.A.1.15.-, 7.2.2.c
   Mn2+ [extracellular space] + H2O [cytosol] + ATP [cytosol] → ADP [cytosol] + Mn2+ [cytosol] + Phosphate [cytosol] + H+ [cytosol]
   Genes: GAP

27. Zinc-ABC transport, EC 3.A.1.15.-, 7.2.2.s
   Zn2+ [extracellular space] + H2O [cytosol] + ATP [cytosol] → ADP [cytosol] + Phosphate [cytosol] + H+ [cytosol] + Zn2+ [cytosol]
   Genes: peg_2056 and peg_2055 and peg_2054

28. D-Fructose 6-phosphate transport via proton symport
   H+ [extracellular space] + D-fructose-6-phosphate [extracellular space] ⇌ D-fructose-6-phosphate [cytosol] + H+ [cytosol]
   Genes: FILLING

29. cytochrome oxidase bo3 (ubiquinol-8: 2.5 protons)
   0.5 O2 [cytosol] + 2.5 H+ [cytosol] + Ubiquinol-8 [cytosol] → 2.5 H+ [extracellular space] + Ubiquinone-8 [cytosol] + H2O [cytosol]
   Genes: peg_1819 or peg_1818 or peg_3599 or peg_2064 or peg_3600 or peg_1167 or peg_1552 or peg_1166 or peg_1551 or peg_565 or peg_566

30. hydrogenase (ubiquinone-8: 2 protons), EC 1.18.99.1
   H2 [cytosol] + Ubiquinone-8 [cytosol] + 2 H+ [cytosol] → 2 H+ [extracellular space] + Ubiquinol-8 [cytosol]
   Genes: peg_1819 or peg_3599 or peg_1552

31. D-Glucosamine transport via proton antiport
   H+ [cytosol] + GLUM [extracellular space] ⇌ H+ [extracellular space] + GLUM [cytosol]
   Genes: FILLING

32. Lead (Pb+2) ABC transporter
   H2O [cytosol] + Pb [cytosol] + ATP [cytosol] → ADP [cytosol] + Phosphate [cytosol] + Pb [extracellular space] + H+ [cytosol]
   Genes: peg_1019 or peg_3987

33. Mercury (Hg+2) ABC transporter
   H2O [cytosol] + Hg2+ [cytosol] + ATP [cytosol] → Hg2+ [extracellular space] + ADP [cytosol] + Phosphate [cytosol] + H+ [cytosol]
   Genes: peg_1019 or peg_3987

34. 2-Oxobutanoate transport via proton symport
   H+ [extracellular space] + 2-Oxobutyrate [extracellular space] ⇌ 2-Oxobutyrate [cytosol] + H+ [cytosol]
   Genes: FILLING

35. 3-phenylpropionate transport via proton symport, reversible
   H+ [extracellular space] + Phenylpropanoate [extracellular space] ⇌ Phenylpropanoate [cytosol] + H+ [cytosol]
   Genes: peg_298

36. NAD(P) transhydrogenase, EC 1.6.1.1
   2 H+ [extracellular space] + NADH [cytosol] + NADP [cytosol] ⇌ NAD [cytosol] + NADPH [cytosol] + 2 H+ [cytosol]
   Genes: peg_150 or peg_3294 or peg_3295

37. Uridine ion-coupled transport
   H+ [extracellular space] + Uridine [extracellular space] ⇌ Uridine [cytosol] + H+ [cytosol]
   Genes: peg_2323 or peg_2920 or peg_4407

38. Fe3+-ABC transport, EC 3.6.3.30, 7.2.2.e
   H2O [cytosol] + fe3 [extracellular space] + ATP [cytosol] → ADP [cytosol] + Phosphate [cytosol] + fe3 [cytosol] + H+ [cytosol]
   Genes: UNIVERSAL

39. Cytidine ion-coupled transport
   H+ [extracellular space] + Cytidine [extracellular space] ⇌ Cytidine [cytosol] + H+ [cytosol]
   Genes: peg_2323 or peg_2920 or peg_4407

40. magnesium transport via ABC system, EC 3.6.3.2, 7.2.2.m
   H2O [cytosol] + Mg [extracellular space] + ATP [cytosol] → ADP [cytosol] + Phosphate [cytosol] + H+ [cytosol] + Mg [cytosol]
   Genes: UNIVERSAL

41. L-lactate reversible transport via proton symport
   H+ [extracellular space] + L-Lactate [extracellular space] ⇌ L-Lactate [cytosol] + H+ [cytosol]
   Genes: peg_4110

42. maltose transport via PEP:Pyr PTS
   Phosphoenolpyruvate [cytosol] + Maltose [extracellular space] ⇌ Pyruvate [cytosol] + maltose-6-phosphate [cytosol]
   Genes: peg_3753

43. mannitol transport via PEP:Pyr PTS
   Phosphoenolpyruvate [cytosol] + D-Mannitol [extracellular space] ⇌ Pyruvate [cytosol] + D-mannitol-1-phosphate [cytosol]
   Genes: peg_3768

44. Glucose-phosphotransferase (PTS) system
   D-Glucose [extracellular space] + Phosphoenolpyruvate [cytosol] ⇌ Pyruvate [cytosol] + D-glucose-6-phosphate [cytosol]
   Genes: peg_4034 and peg_952

45. Pyruvate transport via proton symport
   H+ [extracellular space] + Pyruvate [extracellular space] ⇌ Pyruvate [cytosol] + H+ [cytosol]
   Genes: FILLING

46. sucrose transport via PEP:Pyr PTS
   Sucrose [extracellular space] + Phosphoenolpyruvate [cytosol] ⇌ Pyruvate [cytosol] + 6-Phosphosucrose [cytosol]
   Genes: peg_3383

47. N-Acetyl-D-glucosamine transport via PEP:Pyr PTS
   Phosphoenolpyruvate [cytosol] + N-Acetyl-D-glucosamine [extracellular space] ⇌ N-Acetyl-D-glucosamine 6-phosphate [cytosol] + Pyruvate [cytosol]
   Genes: peg_982

48. D-fructose transport via PEP:Pyr PTS
   D-Fructose [extracellular space] + Phosphoenolpyruvate [cytosol] ⇌ Pyruvate [cytosol] + D-fructose-1-phosphate [cytosol]
   Genes: peg_1798 or peg_3250 or peg_4152 or peg_1797 or peg_1801

49. trehalose transport via PEP:Pyr PTS
   Phosphoenolpyruvate [cytosol] + TRHL [extracellular space] ⇌ Trehalose 6-phosphate [cytosol] + Pyruvate [cytosol]
   Genes: peg_4082

50. cellobiose transport via PEP:Pyr PTS
   CELB [extracellular space] + Phosphoenolpyruvate [cytosol] ⇌ cellobiose 6-phoshate [cytosol] + Pyruvate [cytosol]
   Genes: peg_4413 and peg_1267 and peg_1269

51. D-Glucose 6-phosphate transport via proton symport
   H+ [extracellular space] + D-glucose-6-phosphate [extracellular space] ⇌ H+ [cytosol] + D-glucose-6-phosphate [cytosol]
   Genes: FILLING

52. Maltotriose transport via ABC system, EC 3.6.3.18
   Amylotriose [extracellular space] + H2O [cytosol] + ATP [cytosol] → ADP [cytosol] + Phosphate [cytosol] + Amylotriose [cytosol] + H+ [cytosol]
   Genes: peg_3753 or peg_3670 or peg_3671 or peg_3668 or peg_3669

53. transport of 4-hydroxybenzyl alcohol [extraorganism-cytosol](passive)
   4-Hydroxy-benzylalcohol [extracellular space] ⇌ 4-Hydroxy-benzylalcohol [cytosol]
   Genes: GAP

54. NMN permease
   Nicotinamide ribonucleotide [extracellular space] ⇌ Nicotinamide ribonucleotide [cytosol]
   Genes: peg_3836

55. L-methionine R-oxide transport via ABC system
   L-methionine R-oxide [extracellular space] + H2O [cytosol] + ATP [cytosol] → ADP [cytosol] + L-methionine R-oxide [cytosol] + Phosphate [cytosol] + H+ [cytosol]
   Genes: peg_4205 and peg_894 and peg_895

56. magnesium transport in/out via permease (no H+), EC 1.A.35.-.-
   Mg [extracellular space] → Mg [cytosol]
   Genes: peg_2503 or peg_1633

57. L-methionine S-oxide transport via ABC system
   L-Methionine S-oxide [extracellular space] + H2O [cytosol] + ATP [cytosol] → ADP [cytosol] + Phosphate [cytosol] + H+ [cytosol] + L-Methionine S-oxide [cytosol]
   Genes: peg_4205 and peg_894 and peg_895

58. Lysine/Cadaverine antiporter
   H+ [extracellular space] + L-Lysine [extracellular space] + Cadaverine [cytosol] ⇌ H+ [cytosol] + Cadaverine [extracellular space] + L-Lysine [cytosol]
   Genes: peg_277

59. Cob(1)alamin transport via ABC system, EC 3.6.3.33
   Cbl [extracellular space] + H2O [cytosol] + ATP [cytosol] → Cbl [cytosol] + ADP [cytosol] + Phosphate [cytosol] + H+ [cytosol]
   Genes: peg_1231 and peg_154 and peg_1230 and peg_2352

60. maltohexaose transport via ABC system
   Maltohexaose [extracellular space] + H2O [cytosol] + ATP [cytosol] → ADP [cytosol] + Phosphate [cytosol] + Maltohexaose [cytosol] + H+ [cytosol]
   Genes: peg_3753 or peg_3670 or peg_3671 or peg_3668 or peg_3669

61. Tetradecanoate transport via proton symport
   H+ [extracellular space] + Myristic acid [extracellular space] ⇌ Myristic acid [cytosol] + H+ [cytosol]
   Genes: peg_3589 or peg_1029 or peg_1028

62. Hexadecanoate transport via proton symport
   H+ [extracellular space] + Palmitate [extracellular space] ⇌ H+ [cytosol] + Palmitate [cytosol]
   Genes: peg_3589 or peg_1029 or peg_1028

63. Octadecanoate transport via proton symport
   H+ [extracellular space] + ocdca [extracellular space] ⇌ H+ [cytosol] + ocdca [cytosol]
   Genes: peg_3589 or peg_1029 or peg_1028

64. Thymidine ion-coupled transport
   H+ [extracellular space] + Thymidine [extracellular space] ⇌ H+ [cytosol] + Thymidine [cytosol]
   Genes: peg_2323 or peg_2920 or peg_4407

65. Hypoxanthine ion-coupled transport
   H+ [extracellular space] + HYXN [extracellular space] ⇌ HYXN [cytosol] + H+ [cytosol]
   Genes: peg_2250

66. Xanthine ion-coupled transport, EC 2.A.40.-.-
   H+ [extracellular space] + XAN [extracellular space] ⇌ XAN [cytosol] + H+ [cytosol]
   Genes: peg_4228

67. Na+ lactate / malate H+ antiporter
   L-Malate [cytosol] + H+ [cytosol] + D-Lactate [extracellular space] + Na+ [extracellular space] ⇌ H+ [extracellular space] + D-Lactate [cytosol] + Na+ [cytosol] + L-Malate [extracellular space]
   Genes: FILLING

68. Proton sodium antiport
   H+ [cytosol] + Na+ [extracellular space] ⇌ H+ [extracellular space] + Na+ [cytosol]
   Genes: peg_2012 or peg_1117 or peg_2953

69. Putrescine transport in via proton symport
   H+ [extracellular space] + Putrescine [extracellular space] → H+ [cytosol] + Putrescine [cytosol]
   Genes: peg_3785

70. Deoxycytidine ion-coupled transport
   H+ [extracellular space] + Deoxycytidine [extracellular space] ⇌ Deoxycytidine [cytosol] + H+ [cytosol]
   Genes: peg_2323 or peg_2920 or peg_4407

71. Na+:proline symport
   L-Proline [extracellular space] + Na+ [extracellular space] ⇌ L-Proline [cytosol] + Na+ [cytosol]
   Genes: peg_3794

72. Ammonia transport via diffusion
   NH3 [extracellular space] ⇌ NH3 [cytosol]
   Genes: peg_3886 and peg_3887

73. CO2 transport via diffusion
   CO2 [extracellular space] ⇌ CO2 [cytosol]
   Genes: none (spontaneous)

74. glucose/mannose:H+ permease
   D-Mannose [cytosol] + D-Glucose [extracellular space] + H+ [cytosol] ⇌ H+ [extracellular space] + D-Mannose [extracellular space] + D-Glucose [cytosol]
   Genes: FILLING

75. O2 transport via diffusion
   O2 [extracellular space] ⇌ O2 [cytosol]
   Genes: none (spontaneous)

76. citrate uptake, EC 2.A.1.6.-
   H+ [extracellular space] + Citrate [extracellular space] ⇌ Citrate [cytosol] + H+ [cytosol]
   Genes: FILLING

77. L-Methionine ABC transport, EC 3.6.3.22
   H2O [cytosol] + L-Methionine [extracellular space] + ATP [cytosol] → ADP [cytosol] + Phosphate [cytosol] + L-Methionine [cytosol] + H+ [cytosol]
   Genes: peg_4205 and peg_894 and peg_895

78. Aspartate-H+ symport
   H+ [extracellular space] + L-Aspartate [extracellular space] ⇌ H+ [cytosol] + L-Aspartate [cytosol]
   Genes: FILLING

79. cytochrome oxidase bd (menaquinol-8: 2 protons)
   Menaquinol 8 [cytosol] + 0.5 O2 [cytosol] + 2 H+ [cytosol] → 2 H+ [extracellular space] + Menaquinone 8 [cytosol] + H2O [cytosol]
   Genes: peg_1819 or peg_1818 or peg_3599 or peg_2064 or peg_3600 or peg_1552 or peg_1551 or peg_565 or peg_566

80. D-serine transport in/out via proton symport, EC 2.A.3.1.-
   H+ [extracellular space] + D-Serine [extracellular space] ⇌ D-Serine [cytosol] + H+ [cytosol]
   Genes: FILLING

81. L-tryptophan transport in via proton symport, EC 2.A.3.1.-
   H+ [extracellular space] + L-Tryptophan [extracellular space] ⇌ H+ [cytosol] + L-Tryptophan [cytosol]
   Genes: peg_4025

82. L-valine transport in via proton symport
   H+ [extracellular space] + L-Valine [extracellular space] ⇌ L-Valine [cytosol] + H+ [cytosol]
   Genes: peg_652

83. Urea transport via facilitate diffusion
   Urea [extracellular space] ⇌ Urea [cytosol]
   Genes: none (spontaneous)

84. succinate transporter in/out via proton symport, EC 2.A.56.-.-
   H+ [extracellular space] + Succinate [extracellular space] ⇌ H+ [cytosol] + Succinate [cytosol]
   Genes: peg_1904

85. GLUt4i
   L-Glutamate [extracellular space] + Na+ [extracellular space] ⇌ L-Glutamate [cytosol] + Na+ [cytosol]
   Genes: peg_1154 or peg_4304 or peg_2783

86. GLUt2
   H+ [extracellular space] + L-Glutamate [extracellular space] ⇌ L-Glutamate [cytosol] + H+ [cytosol]
   Genes: peg_1154 or peg_4304

87. HISt2
   H+ [extracellular space] + L-Histidine [extracellular space] ⇌ H+ [cytosol] + L-Histidine [cytosol]
   Genes: FILLING

88. Branched chain amino acid:H+ symporter (Leucine)
   H+ [extracellular space] + L-Leucine [extracellular space] ⇌ H+ [cytosol] + L-Leucine [cytosol]
   Genes: peg_652

89. Branched chain amino acid:H+ symporter (Isoleucine)
   L-Isoleucine [extracellular space] + H+ [extracellular space] ⇌ L-Isoleucine [cytosol] + H+ [cytosol]
   Genes: peg_652

90. N-acetylneuraminate proton symport
   H+ [extracellular space] + Neu5Ac [extracellular space] ⇌ Neu5Ac [cytosol] + H+ [cytosol]
   Genes: FILLING

91. acetate transport in/out via proton symport, EC 2.A.1.13.-
   H+ [extracellular space] + Acetate [extracellular space] ⇌ H+ [cytosol] + Acetate [cytosol]
   Genes: FILLING

92. 5-Methylthio-D-ribose transport in/out via proton symport
   H+ [extracellular space] + 5-Methylthio-D-ribose [extracellular space] ⇌ H+ [cytosol] + 5-Methylthio-D-ribose [cytosol]
   Genes: GAP

93. Ca ATPase
   H2O [cytosol] + 2 Ca2+ [cytosol] + ATP [cytosol] ⇌ H+ [extracellular space] + ADP [cytosol] + Phosphate [cytosol] + 2 Ca2+ [extracellular space]
   Genes: GAP

94. 2-oxoglutarate transport in via proton symport, EC 2.A.1.6.-
   H+ [extracellular space] + 2-Oxoglutarate [extracellular space] ⇌ 2-Oxoglutarate [cytosol] + H+ [cytosol]
   Genes: FILLING

95. chlorideion transport out via diffusion
   Cl- [extracellular space] ⇌ Cl- [cytosol]
   Genes: UNIVERSAL

96. deoxyguanosine transport in via proton symport
   H+ [extracellular space] + Deoxyguanosine [extracellular space] ⇌ Deoxyguanosine [cytosol] + H+ [cytosol]
   Genes: peg_2323 or peg_2920 or peg_4407

97. deoxyinosine transport in via proton symport
   H+ [extracellular space] + Deoxyinosine [extracellular space] ⇌ Deoxyinosine [cytosol] + H+ [cytosol]
   Genes: peg_2323 or peg_2920 or peg_4407

98. deoxyuridine transport in via proton symport
   H+ [extracellular space] + Deoxyuridine [extracellular space] ⇌ H+ [cytosol] + Deoxyuridine [cytosol]
   Genes: peg_2323 or peg_2920 or peg_4407

99. Gly-Phe ABC transporters, EC 3.A.1.5.-
   H2O [cytosol] + Gly-Phe [extracellular space] + ATP [cytosol] → ADP [cytosol] + Phosphate [cytosol] + Gly-Phe [cytosol]
   Genes: peg_1077 or peg_3819 or peg_1079 or peg_1078 or peg_1080 or peg_3821 or peg_1081

100. choline transport via proton symport
   H+ [extracellular space] + Choline [extracellular space] → H+ [cytosol] + Choline [cytosol]
   Genes: peg_1265

101. Gly-Try ABC transporters, EC 3.A.1.5.-
   Gly-Tyr [extracellular space] + H2O [cytosol] + ATP [cytosol] → ADP [cytosol] + Phosphate [cytosol] + Gly-Tyr [cytosol]
   Genes: peg_1077 or peg_3819 or peg_1079 or peg_1078 or peg_1080 or peg_3821 or peg_1081

102. Gly-Cys ABC transporters, EC 3.A.1.5.-
   Gly-Cys [extracellular space] + H2O [cytosol] + ATP [cytosol] → ADP [cytosol] + Phosphate [cytosol] + Gly-Cys [cytosol]
   Genes: peg_1077 or peg_3819 or peg_1079 or peg_1078 or peg_1080 or peg_3821 or peg_1081

103. L-glutamine reversible transport via proton symport
   H+ [extracellular space] + L-Glutamine [extracellular space] ⇌ L-Glutamine [cytosol] + H+ [cytosol]
   Genes: FILLING

104. Gly-Leu ABC transporters, EC 3.A.1.5.-
   Gly-Leu [extracellular space] + H2O [cytosol] + ATP [cytosol] → ADP [cytosol] + Gly-Leu [cytosol] + Phosphate [cytosol]
   Genes: peg_1077 or peg_3819 or peg_1079 or peg_1078 or peg_1080 or peg_3821 or peg_1081

105. Glycogen transport via proton symport
   H+ [extracellular space] + Glycogen [extracellular space] ⇌ Glycogen [cytosol] + H+ [cytosol]
   Genes: FILLING

106. N-Acetyl-D-Galactosamine transport in via proton symport
   H+ [extracellular space] + beta-Methylglucoside [extracellular space] ⇌ beta-Methylglucoside [cytosol] + H+ [cytosol]
   Genes: FILLING

107. L-asparagine transport in via proton symport
   H+ [extracellular space] + L-Asparagine [extracellular space] ⇌ H+ [cytosol] + L-Asparagine [cytosol]
   Genes: FILLING

108. fumarate transport in/out via proton symport, EC 2.A.56.-.-
   H+ [extracellular space] + Fumarate [extracellular space] ⇌ H+ [cytosol] + Fumarate [cytosol]
   Genes: peg_1904

109. PIt6, EC 2.A.20.-.-
   Phosphate [cytosol] + H+ [cytosol] → H+ [extracellular space] + Phosphate [extracellular space]
   Genes: peg_3938

110. formate transport in via proton symport
   H+ [extracellular space] + Formate [extracellular space] ⇌ Formate [cytosol] + H+ [cytosol]
   Genes: peg_1672 or peg_3271

111. DADNt2
   H+ [extracellular space] + Deoxyadenosine [extracellular space] ⇌ Deoxyadenosine [cytosol] + H+ [cytosol]
   Genes: peg_2323 or peg_2920 or peg_4407

112. ADNt2r
   H+ [extracellular space] + Adenosine [extracellular space] ⇌ Adenosine [cytosol] + H+ [cytosol]
   Genes: peg_2323 or peg_2920 or peg_4407

113. H2Ot5
   H2O [cytosol] → H2O [extracellular space]
   Genes: none (spontaneous)

114. PIt8, EC 2.A.58.-.-
   Phosphate [extracellular space] + 3 Na+ [extracellular space] ⇌ Phosphate [cytosol] + 3 Na+ [cytosol]
   Genes: peg_666

115. iron (II) transport via ABC system
   Fe2+ [extracellular space] + H2O [cytosol] + ATP [cytosol] → ADP [cytosol] + Phosphate [cytosol] + H+ [cytosol] + Fe2+ [cytosol]
   Genes: peg_2050

116. INSt2r
   H+ [extracellular space] + Inosine [extracellular space] ⇌ Inosine [cytosol] + H+ [cytosol]
   Genes: peg_2323 or peg_2920 or peg_4407

117. glycine transport in/out via proton symport, EC 2.A.3.1.-
   H+ [extracellular space] + Glycine [extracellular space] ⇌ Glycine [cytosol] + H+ [cytosol]
   Genes: peg_1265

118. D-gluconate transport via proton symport
   GLCN [extracellular space] + H+ [extracellular space] ⇌ H+ [cytosol] + GLCN [cytosol]
   Genes: FILLING

119. betaine (glycine betaine) transport in/out via proton symport, EC 2.A.1.6.-
   BET [extracellular space] + H+ [extracellular space] ⇌ BET [cytosol] + H+ [cytosol]
   Genes: peg_1265

120. Cobalamin uptake in via ABC transport, EC 3.6.3.33
   Vitamin B12r [extracellular space] + H2O [cytosol] + ATP [cytosol] → ADP [cytosol] + Phosphate [cytosol] + H+ [cytosol] + Vitamin B12r [cytosol]
   Genes: peg_1231 and peg_1230 and peg_2352

121. cadmium transport out via ABC system, EC 3.6.3.3, 3.6.3.46, 3.A.3.-.-
   Cd2+ [cytosol] + H2O [cytosol] + ATP [cytosol] → ADP [cytosol] + Cd2+ [extracellular space] + Phosphate [cytosol] + H+ [cytosol]
   Genes: peg_1019 or peg_3987

122. Dipeptide transport via ABC system (ala-gln), EC 3.6.3.23, 3.A.1.5.-
   Ala-Gln [extracellular space] + H2O [cytosol] + ATP [cytosol] → ADP [cytosol] + Phosphate [cytosol] + H+ [cytosol] + Ala-Gln [cytosol]
   Genes: peg_1077 or peg_3819 or peg_1079 or peg_1078 or peg_1080 or peg_3821 or peg_1081

123. Dipeptide transport via ABC system (ala-glu), EC 3.A.1.5.-
   ala-L-glu-L [extracellular space] + H2O [cytosol] + ATP [cytosol] → ADP [cytosol] + Phosphate [cytosol] + H+ [cytosol] + ala-L-glu-L [cytosol]
   Genes: peg_1077 or peg_3819 or peg_1079 or peg_1078 or peg_1080 or peg_3821 or peg_1081

124. Dipeptide transport via ABC system (ala-gly), EC 3.6.3.23, 3.A.1.5.-
   L-alanylglycine [extracellular space] + H2O [cytosol] + ATP [cytosol] → L-alanylglycine [cytosol] + ADP [cytosol] + Phosphate [cytosol] + H+ [cytosol]
   Genes: peg_1077 or peg_3819 or peg_1079 or peg_1078 or peg_1080 or peg_3821 or peg_1081

125. Dipeptide transport via ABC system (ala-his), EC 3.6.3.23, 3.A.1.5.-
   Ala-His [extracellular space] + H2O [cytosol] + ATP [cytosol] → Ala-His [cytosol] + ADP [cytosol] + Phosphate [cytosol] + H+ [cytosol]
   Genes: peg_1077 or peg_3819 or peg_1079 or peg_1078 or peg_1080 or peg_3821 or peg_1081

126. TYRt6, EC 2.A.3.1.-
   H+ [extracellular space] + L-Tyrosine [extracellular space] ⇌ L-Tyrosine [cytosol] + H+ [cytosol]
   Genes: peg_3499

127. Deoxyribose transport via ABC system, EC 3.6.3.17
   Thyminose [extracellular space] + H2O [cytosol] + ATP [cytosol] → ADP [cytosol] + Phosphate [cytosol] + Thyminose [cytosol] + H+ [cytosol]
   Genes: peg_2870 and peg_2872 and peg_4161 and peg_4281

128. SERt2, EC 2.A.42.-.-
   H+ [extracellular space] + L-Serine [extracellular space] ⇌ H+ [cytosol] + L-Serine [cytosol]
   Genes: peg_1287 or peg_1636

129. Dipeptide transport via ABC system (ala-leu), EC 3.6.3.23, 3.A.1.5.-
   Ala-Leu [extracellular space] + H2O [cytosol] + ATP [cytosol] → ADP [cytosol] + Phosphate [cytosol] + H+ [cytosol] + Ala-Leu [cytosol]
   Genes: peg_1077 or peg_3819 or peg_1079 or peg_1078 or peg_1080 or peg_3821 or peg_1081

130. Dipeptide transport via ABC system (ala-thr), EC 3.A.1.5.-
   ala-L-Thr-L [extracellular space] + H2O [cytosol] + ATP [cytosol] → ala-L-Thr-L [cytosol] + ADP [cytosol] + Phosphate [cytosol] + H+ [cytosol]
   Genes: peg_1077 or peg_3819 or peg_1079 or peg_1078 or peg_1080 or peg_3821 or peg_1081

131. Dipeptide transport via ABC system (gly-asn), EC 3.A.1.5.-
   gly-asn-L [extracellular space] + H2O [cytosol] + ATP [cytosol] → ADP [cytosol] + Phosphate [cytosol] + gly-asn-L [cytosol] + H+ [cytosol]
   Genes: peg_1077 or peg_3819 or peg_1079 or peg_1078 or peg_1080 or peg_3821 or peg_1081

132. Dipeptide transport via ABC system (gly-gln), EC 3.6.3.23, 3.A.1.5.-
   Gly-Gln [extracellular space] + H2O [cytosol] + ATP [cytosol] → ADP [cytosol] + Gly-Gln [cytosol] + Phosphate [cytosol] + H+ [cytosol]
   Genes: peg_1077 or peg_3819 or peg_1079 or peg_1078 or peg_1080 or peg_3821 or peg_1081

133. Dextrin transport in via proton symport
   H+ [extracellular space] + Dextrin [extracellular space] ⇌ Dextrin [cytosol] + H+ [cytosol]
   Genes: FILLING

134. Dipeptide transport via ABC system (gly-asp), EC 3.6.3.23
   H2O [cytosol] + ATP [cytosol] + gly-asp-L [extracellular space] → ADP [cytosol] + Phosphate [cytosol] + gly-asp-L [cytosol] + H+ [cytosol]
   Genes: peg_1077 or peg_3819 or peg_1079 or peg_1078 or peg_1080 or peg_3821 or peg_1081

135. Dipeptide transport via ABC system (gly-pro-L), EC 3.A.1.5.-
   gly-pro-L [extracellular space] + H2O [cytosol] + ATP [cytosol] → ADP [cytosol] + gly-pro-L [cytosol] + Phosphate [cytosol] + H+ [cytosol]
   Genes: peg_1077 or peg_3819 or peg_1079 or peg_1078 or peg_1080 or peg_3821 or peg_1081

136. Dipeptide transport via ABC system (cgly), EC 3.6.3.23, 3.A.1.5.-
   Cys-Gly [extracellular space] + H2O [cytosol] + ATP [cytosol] → ADP [cytosol] + Phosphate [cytosol] + H+ [cytosol] + Cys-Gly [cytosol]
   Genes: peg_1077 or peg_3819 or peg_1079 or peg_1078 or peg_1080 or peg_3821 or peg_1081

137. Dipeptide transport via ABC system (ala-asp), EC 3.6.3.23, 3.A.1.5.-
   ala-L-asp-L [extracellular space] + H2O [cytosol] + ATP [cytosol] → ADP [cytosol] + ala-L-asp-L [cytosol] + Phosphate [cytosol] + H+ [cytosol]
   Genes: peg_1077 or peg_3819 or peg_1079 or peg_1078 or peg_1080 or peg_3821 or peg_1081

138. Dipeptide transport via ABC system (gly-glu)
   gly-glu-L [extracellular space] + H2O [cytosol] + ATP [cytosol] → gly-glu-L [cytosol] + ADP [cytosol] + Phosphate [cytosol] + H+ [cytosol]
   Genes: peg_1077 or peg_3819 or peg_1079 or peg_1078 or peg_1080 or peg_3821 or peg_1081

139. Dipeptide transport via ABC system (gly-met), EC 3.6.3.23, 3.A.1.5.-
   Gly-Met [extracellular space] + H2O [cytosol] + ATP [cytosol] → ADP [cytosol] + Phosphate [cytosol] + Gly-Met [cytosol] + H+ [cytosol]
   Genes: peg_1077 or peg_3819 or peg_1079 or peg_1078 or peg_1080 or peg_3821 or peg_1081

140. Dipeptide transport via ABC system (met-ala), EC 3.A.1.5.-
   met-L-ala-L [extracellular space] + H2O [cytosol] + ATP [cytosol] → ADP [cytosol] + met-L-ala-L [cytosol] + Phosphate [cytosol] + H+ [cytosol]
   Genes: peg_1077 or peg_3819 or peg_1079 or peg_1078 or peg_1080 or peg_3821 or peg_1081

141. D-Ribose ABC transport, EC 3.6.3.17
   D-Ribose [extracellular space] + H2O [cytosol] + ATP [cytosol] → ADP [cytosol] + Phosphate [cytosol] + D-Ribose [cytosol] + H+ [cytosol]
   Genes: peg_2870 and peg_2872 and peg_4161 and peg_4281

142. D-ribose transport out via ABC system, EC 3.A.1.2.-
   D-Ribose [cytosol] + H2O [cytosol] + ATP [cytosol] → ADP [cytosol] + Phosphate [cytosol] + D-Ribose [extracellular space] + H+ [cytosol]
   Genes: peg_2870 and peg_2872 and peg_4161 and peg_4281

143. Copper transport via ABC system
   Cu2+ [extracellular space] + H2O [cytosol] + ATP [cytosol] → ADP [cytosol] + Phosphate [cytosol] + H+ [cytosol] + Cu2+ [cytosol]
   Genes: peg_1421 or peg_1019 or peg_3987

144. Copper export via ATPase, EC 3.6.3.-, 3.6.3.4, 3.A.3.-.-
   H2O [cytosol] + Cu2+ [cytosol] + ATP [cytosol] → ADP [cytosol] + Phosphate [cytosol] + Cu2+ [extracellular space] + H+ [cytosol]
   Genes: peg_1421 or peg_1019 or peg_3987

Genes: GAP, peg_1312, peg_1310, peg_1313, peg_1411, peg_1410, peg_1412, peg_1408, peg_3833, peg_4182, peg_3753, peg_3670, peg_3671, peg_3668, peg_3669, peg_1354, peg_1532, peg_1531, peg_1530, peg_4070, peg_530, peg_531, peg_957, peg_532, peg_533, peg_3487, peg_3484, peg_3485, peg_2870, peg_2872, peg_4161, peg_4281, peg_199, peg_200, peg_201, peg_1231, peg_1230, peg_2352, peg_2508, peg_2507, peg_3933, peg_4205, peg_894, peg_895, peg_43, peg_42, peg_2723, peg_716, peg_714, peg_2815, peg_2056, peg_2055, peg_2054, FILLING, peg_1819, peg_1818, peg_3599, peg_2064, peg_3600, peg_1167, peg_1552, peg_1166, peg_1551, peg_565, peg_566, peg_1019, peg_3987, peg_298, peg_428, peg_1926, peg_1669, peg_150, peg_3294, peg_3295, peg_3407, peg_4255, peg_3409, peg_2323, peg_2920, peg_4407, UNIVERSAL, peg_4110, peg_3785, peg_3836, peg_2503, peg_1633, peg_3768, peg_277, peg_154, peg_3589, peg_1029, peg_1028, peg_2250, peg_4228, peg_2012, peg_1117, peg_2953, peg_3794, peg_3886, peg_3887, peg_4034, peg_952, peg_4025, peg_652, peg_2819, peg_4210, peg_1904, peg_3383, peg_1154, peg_4304, peg_2783, peg_982, peg_1421, peg_1077, peg_3819, peg_1079, peg_1078, peg_1080, peg_3821, peg_1081, peg_1265, peg_1798, peg_3250, peg_4152, peg_1797, peg_1801, peg_3938, peg_1672, peg_3271, peg_666, peg_2050, peg_4252, peg_4082, peg_4413, peg_1267, peg_1269, peg_3499, peg_1287, peg_1636